AGORA2 Bifidobacterium bifidum BGN4: Vitamin B6 metabolism
Organism: Bifidobacterium bifidum BGN4
8 reactions and 9 genes.

1. Erythrose 4-phosphate dehydrogenase (E4PD), EC 1.2.1.72
   D-Erythrose 4-phosphate + H2O + NAD+ ⇌ 4-Phospho-D-erythronate + 2 H+ + NADH  (cytosol)
   Genes: 484020.3.567.peg

2. Erythronate 4-phosphate (4per) dehydrogenase (PERD), EC 1.1.1.290
   4-Phospho-D-erythronate + NAD+ ⇌ H+ + NADH + 2-Oxo-3-hydroxy-4-phosphobutanoate  (cytosol)
   Genes: 484020.3.1312_4.peg or 484020.3.521_4.peg

3. O-Phospho-4-hydroxy-L-threonine:2-oxoglutarate aminotransferase (OHPBAT), EC 2.6.1.52
   L-glutamate + 2-Oxo-3-hydroxy-4-phosphobutanoate ⇌ 2-Oxoglutarate + O-Phospho-4-hydroxy-L-threonine  (cytosol)
   Genes: 484020.3.1449.peg

4. 4-Hydroxy-L-threonine synthase (4HTHRS), EC 4.2.3.1
   H2O + O-Phospho-4-hydroxy-L-threonine → 4-Hydroxy-L-threonine + phosphate  (cytosol)
   Genes: 484020.6.peg.1075

5. Pyridoxine biosynthesis glutamine amidotransferase (PLPS), EC 2.4.2.-
   Glyceraldehyde 3-phosphate + L-glutamine + D-ribulose 5-phosphate(2-) → L-glutamate + 3 H2O + H+ + phosphate + Pyridoxal 5-phosphate  (cytosol)
   Genes: 484020.6.peg.360 or 484020.6.peg.361

6. Pyridoxamine Kinase (PYDAMK), EC 2.7.1.35
   ATP + Pyridoxamine → ADP + H+ + Pyridoxamine 5-phosphate  (cytosol)
   Genes: 484020.6.peg.1167

7. Pyridoxal Kinase (PYDXK), EC 2.7.1.35
   ATP + Pyridoxal → ADP + H+ + Pyridoxal 5-phosphate  (cytosol)
   Genes: 484020.3.1134_11.peg

8. Pyridoxine Kinase (PYDXNK), EC 2.7.1.35
   ATP + Pyridoxine → ADP + H+ + Pyridoxine 5-phosphate  (cytosol)
   Genes: 484020.6.peg.1167

Genes: 484020.6.peg.1075, 484020.3.567.peg, 484020.3.1449.peg, 484020.3.1312_4.peg, 484020.3.521_4.peg, 484020.6.peg.360, 484020.6.peg.361, 484020.6.peg.1167, 484020.3.1134_11.peg